De Novo Triacylglycerol Biosynthesis TG(20:0/14:0/a-17:0) (SMP0033655, PW034557)

Organism: Homo sapiens
Category: Metabolic

Description:
A triglyceride (TG, triacylglycerol, TAG, or triacylglyceride) is an ester derived from glycerol and three fatty acids. Triglycerides are the main constituents of body fat in humans and other animals, as well as vegetable fat. They are also present in the blood to enable the bidirectional transference of adipose fat and blood glucose from the liver, and are a major component of human skin oils. (Wikipedia) De novo biosynthesis of triglycerides is also known as the phosphatidic acid pathway, and it is mainly associated with the liver and adipose tissue. All membrane-localized enzymes are coloured dark green in the image. First, dihydroxyacetone phosphate (or glycerone phosphate) from glycolysis is used by the cytosolic enzyme glycerol-3-phosphate dehydrogenase [NAD(+)] to synthesize sn-glycerol 3-phosphate. Second, the mitochondrial outer membrane enzyme glycerol-3-phosphate acyltransferase esterifies an acyl-group to the sn-1 position of sn-glycerol 3-phosphate to form 1-acyl-sn-glycerol 3-phosphate (lysophosphatidic acid or LPA). The next three steps are localized to the endoplasmic reticulum membrane. The enzyme 1-acyl-sn-glycerol-3-phosphate acyltransferase converts LPA into phosphatidic acid (1,2-diacyl-sn-glycerol 3-phosphate) by esterifying an acyl-group to the sn-2 position of the glycerol backbone. Next, magnesium-dependent phosphatidate phosphatase catalyzes the conversion of phosphatidic acid into diacylglycerol. Last, the enzyme diacylglycerol O-acyltransferase synthesizes triacylglycerol from diacylglycerol and a fatty acyl-CoA.

Steps:
1. NADH + Dihydroxyacetone phosphate + Hydrogen Ion => NAD + Glycerol 3-phosphate; catalyst: Glycerol-3-phosphate dehydrogenase [NAD(+)], cytoplasmic (GPD1)
2. Eicosanoyl-CoA + Glycerol 3-phosphate => Coenzyme A + LPA(20:0/0:0); catalyst: Glycerol-3-phosphate acyltransferase 1, mitochondrial (GPAM)
3. LPA(20:0/0:0) + Tetradecanoyl-CoA => Coenzyme A + PA(20:0/14:0); catalyst: 1-acyl-sn-glycerol-3-phosphate acyltransferase alpha (AGPAT1)
4. Water + PA(20:0/14:0) => DG(20:0/14:0/0:0) + Phosphate; catalyst: Phosphatidate phosphatase LPIN1 (LPIN1)
5. Anteisoheptadecanoyl-CoA + DG(20:0/14:0/0:0) => Coenzyme A + TG(20:0/14:0/a-17:0); catalyst: Diacylglycerol O-acyltransferase 1 (DGAT1)

Linked pathways:
Glycolysis via Dihydroxyacetone phosphate

Proteins:
Glycerol-3-phosphate acyltransferase 1, mitochondrial (GPAM, Q9HCL2); Glycerol-3-phosphate dehydrogenase [NAD(+)], cytoplasmic (GPD1, P21695); 1-acyl-sn-glycerol-3-phosphate acyltransferase alpha (AGPAT1, Q99943); Diacylglycerol O-acyltransferase 1 (DGAT1, O75907); Phosphatidate phosphatase LPIN1 (LPIN1, Q14693)

Metabolites:
Anteisoheptadecanoyl-CoA; Coenzyme A; DG(20:0/14:0/0:0); Dihydroxyacetone phosphate; Eicosanoyl-CoA; Glycerol 3-phosphate; Hydrogen Ion; LPA(20:0/0:0); NAD; NADH; PA(20:0/14:0); Phosphate; TG(20:0/14:0/a-17:0); Tetradecanoyl-CoA; Water

References:
PMID 18238778, PMID 21873652, PMID 16214399, PMID 8944226, PMID 24549054, PMID 7772607, PMID 14702039, PMID 17974005